One subsystem of BiGGr 562_19635, a genome-scale metabolic model of Escherichia coli (genome 562.19635): 208 reactions and 171 genes.
The model file names no subsystems; reactions are grouped by the subsystem or pathway that their identifiers have in BiGG, VMH, KEGG or MetaCyc, so a group may be only a fragment of its pathway.

1. phosphopentomutase, EC 5.4.2, 5.4.2.2, 5.4.2.7
   alpha-D-ribose 1-phosphate(2-) <-> D-ribofuranose 5-phosphate(2-)  (cytosol)
   Genes: OHNHADJM_04578

2. ribose 5-phosphate phosphatase
   H2O + D-ribofuranose 5-phosphate(2-) -> phosphate + D-ribofuranose  (cytosol)
   Genes: OHNHADJM_00809 or OHNHADJM_02694 or OHNHADJM_00667 or OHNHADJM_02320 or OHNHADJM_03827

3. ribokinase, EC 2.7.1.15
   ATP(4-) + D-ribofuranose -> ADP(3-) + hydron + D-ribofuranose 5-phosphate(2-)  (cytosol)
   Genes: OHNHADJM_03880

4. Propionate kinase, EC 2.7.2.15
   ADP(3-) + propanoyl phosphate(2-) <-> ATP(4-) + propionate  (cytosol)
   Genes: OHNHADJM_03236

5. xylulokinase, EC 2.7.1.17
   ATP(4-) + D-xylulose -> ADP(3-) + hydron + D-xylulose 5-phosphate(2-)  (cytosol)
   Genes: OHNHADJM_00060 or OHNHADJM_03690

6. galactokinase, EC 2.7.1.6
   ATP(4-) + alpha-D-galactose <-> ADP(3-) + alpha-D-galactose 1-phosphate(2-) + hydron  (cytosol)
   Genes: OHNHADJM_00745

7. UDPglucose--hexose-1-phosphate uridylyltransferase, EC 2.7.7.12
   alpha-D-galactose 1-phosphate(2-) + UDP-alpha-D-glucose(2-) <-> D-glucopyranose 1-phosphate(2-) + UDP-alpha-D-galactose(2-)  (cytosol)
   Genes: OHNHADJM_00746

8. phosphoglucomutase, EC 5.4.2.2, 5.4.2.5, 5.4.2.8
   D-glucopyranose 1-phosphate(2-) <-> D-glucopyranose 6-phosphate(2-)  (cytosol)
   Genes: OHNHADJM_02694 or OHNHADJM_00689 or OHNHADJM_01302

9. alpha,alpha-trehalose-phosphate synthase (UDP-forming), EC 2.4.1.15
   D-glucopyranose 6-phosphate(2-) + UDP-alpha-D-glucose(2-) -> hydron + alpha,alpha-trehalose 6-phosphate(2-) + UDP(3-)  (cytosol)
   Genes: OHNHADJM_01869

10. lacaldehyde reductase (S-propane-1,2-diol forming), EC 1.1.1.77
   hydron + (S)-lactaldehyde + NADH(2-) <-> (S)-propane-1,2-diol + NAD(1-)  (cytosol)
   Genes: OHNHADJM_02807

11. aldehyde dehydrogenase (butanal, NAD)
   butanal + H2O + NAD(1-) -> butyrate + 2 hydron + NADH(2-)  (cytosol)

12. Acetyl-CoA:butyrate-CoA transferase, EC 2.8.3.8
   acetyl-CoA(4-) + butyrate -> acetate + butyryl-CoA(4-)  (cytosol)
   Genes: OHNHADJM_02252 and OHNHADJM_02251

13. alcohol dehydrogenase (glycerol), EC 1.1.1.21, 1.1.1.72
   D-glyceraldehyde + hydron + NADH(2-) <-> glycerol + NAD(1-)  (cytosol)
   Genes: OHNHADJM_01506 or OHNHADJM_01215

14. glycerol kinase, EC 2.7.1.30
   ATP(4-) + glycerol -> ADP(3-) + sn-glycerol 3-phosphate(2-) + hydron  (cytosol)
   Genes: OHNHADJM_04069

15. glycerol-3-phosphatase, EC 3.1.3.2, 3.1.3.21
   sn-glycerol 3-phosphate(2-) + H2O -> glycerol + phosphate  (cytosol)
   Genes: OHNHADJM_00809 or OHNHADJM_00667

16. Glycerol dehydrogenase, EC 1.1.1.6
   glycerol + NAD(1-) -> dihydroxyacetone + hydron + NADH(2-)  (cytosol)
   Genes: OHNHADJM_04093

17. Dihydroxyacetone phosphotransferase, EC 2.7.1.121
   dihydroxyacetone + phosphonatoenolpyruvate -> glycerone phosphate(2-) + pyruvate  (cytosol)
   Genes: OHNHADJM_01175 and OHNHADJM_01173 and OHNHADJM_02428 and OHNHADJM_02427 and OHNHADJM_01174

18. Rhamnulose-1-phosphate aldolase, EC 4.1.2.19
   L-rhamnulose 1-phosphate(2-) <-> glycerone phosphate(2-) + (S)-lactaldehyde  (cytosol)
   Genes: OHNHADJM_04045

19. Tagatose-bisphosphate aldolase, EC 4.1.2.40
   D-tagatofuranose 1,6-bisphosphate(4-) <-> glycerone phosphate(2-) + glyceraldehyde 3-phosphate(2-)  (cytosol)
   Genes: (OHNHADJM_03248 and OHNHADJM_03255) or (OHNHADJM_02125 and OHNHADJM_02126)

20. glycerol-3-phosphate dehydrogenase (NADP), EC 1.1.1.94
   sn-glycerol 3-phosphate(2-) + NADP(3-) <-> glycerone phosphate(2-) + hydron + NADPH(4-)  (cytosol)
   Genes: OHNHADJM_03737

21. L-fuculose 1-phosphate aldolase, EC 4.1.2.17
   L-fuculose 1-phosphate(2-) <-> glycerone phosphate(2-) + (S)-lactaldehyde  (cytosol)
   Genes: OHNHADJM_02744 or OHNHADJM_02808

22. alkaline phosphatase, EC 3.1.3, 3.1.3.1, 3.1.3.2
   glycerone phosphate(2-) + H2O -> dihydroxyacetone + phosphate  (cytosol)
   Genes: OHNHADJM_02694

23. lactaldehyde dehydrogenase, EC 1.2.1.22
   H2O + (S)-lactaldehyde + NAD(1-) -> 2 hydron + (S)-lactate + NADH(2-)  (cytosol)
   Genes: OHNHADJM_01450

24. sorbitol-6-phosphate dehydrogenase, EC 1.1.1.140
   NAD(1-) + D-glucitol 6-phosphate(2-) <-> beta-D-fructofuranose 6-phosphate(2-) + hydron + NADH(2-)  (cytosol)
   Genes: OHNHADJM_02709

25. mannose-6-phosphate isomerase, EC 5.3.1.8
   alpha-D-mannose 6-phosphate(2-) <-> beta-D-fructofuranose 6-phosphate(2-)  (cytosol)
   Genes: OHNHADJM_01592

26. mannitol-1-phosphate 5-dehydrogenase, EC 1.1.1.17
   D-mannitol 1-phosphate(2-) + NAD(1-) <-> beta-D-fructofuranose 6-phosphate(2-) + hydron + NADH(2-)  (cytosol)
   Genes: OHNHADJM_03726

27. D-fructose 6-phosphate phosphatase
   beta-D-fructofuranose 6-phosphate(2-) + H2O -> beta-D-fructofuranose + phosphate  (cytosol)
   Genes: OHNHADJM_00809 or OHNHADJM_03827 or OHNHADJM_02694 or OHNHADJM_02320 or OHNHADJM_03952

28. xylose isomerase, EC 5.3.1.5
   D-glucopyranose <-> beta-D-fructofuranose  (cytosol)
   Genes: OHNHADJM_03691

29. hexokinase (D-fructose:ATP), EC 2.7.1.1, 2.7.1.4
   ATP(4-) + beta-D-fructofuranose -> ADP(3-) + beta-D-fructofuranose 6-phosphate(2-) + hydron  (cytosol)
   Genes: OHNHADJM_00420

30. Allulose 6-phosphate epimerase, EC 5.1.3, 5.1.3.-
   D-psicose 6-phosphate(2-) <-> beta-D-fructofuranose 6-phosphate(2-)  (cytosol)
   Genes: OHNHADJM_04219

31. Galactitol-1-phosphate dehydrogenase, EC 1.1.1.251, 1.1.1.
   galactitol 1-phosphate(2-) + NAD(1-) <-> hydron + NADH(2-) + D-tagatopyranose 1-phosphate(2-)  (cytosol)
   Genes: OHNHADJM_02121

32. Mannonate oxidoreductase, EC 1.1.1.57
   D-mannonate + NAD(1-) <-> D-fructofuranuronate + hydron + NADH(2-)  (cytosol)
   Genes: OHNHADJM_01557 and OHNHADJM_03120

33. glucuronate isomerase (D-glucuronate), EC 5.3.1.12
   D-glucopyranuronate <-> D-fructofuranuronate  (cytosol)
   Genes: OHNHADJM_03212

34. tagaturonate reductase, EC 1.1.1.58
   D-altronate + NAD(1-) <-> hydron + NADH(2-) + D-tagaturonate  (cytosol)
   Genes: OHNHADJM_01530

35. 2-dehydro-L-gulonate reductase (NADH)
   2-dehydro-L-idonate + hydron + NADH(2-) -> L-idonate + NAD(1-)  (cytosol)
   Genes: OHNHADJM_03679

36. L-idonate 5-dehydrogenase, EC 1.1.1.264, 1.1.1.366
   5-dehydro-D-gluconate + hydron + NADH(2-) <-> L-idonate + NAD(1-)  (cytosol)
   Genes: GAP

37. ureidoglycolate dehydrogenase, EC 1.1.1.154, 1.1.1.350
   NAD(1-) + (-)-ureidoglycolate -> hydron + NADH(2-) + oxalurate  (cytosol)
   Genes: OHNHADJM_00542

38. 2,5-diketo-D-gluconate reductase (NADPH), EC 1.1.1, 1.1.1.215
   2,5-didehydro-D-gluconate + hydron + NADPH(4-) -> 5-dehydro-D-gluconate + NADP(3-)  (cytosol)
   Genes: OHNHADJM_03679

39. 5-keto-D-gluconate 5-reductase
   D-gluconate + NAD(1-) <-> 5-dehydro-D-gluconate + hydron + NADH(2-)  (cytosol)
   Genes: OHNHADJM_02881

40. L-indonate 5-dehydrogenase (NADP), EC 1.1.1.264
   5-dehydro-D-gluconate + hydron + NADPH(4-) -> L-idonate + NADP(3-)  (cytosol)
   Genes: GAP

41. aldehyde dehydrogenase (acetaldehyde, NADP), EC 1.2.1.-, 1.2.1.4, 1.2.1.5
   acetaldehyde + H2O + NADP(3-) -> acetate + 2 hydron + NADPH(4-)  (cytosol)
   Genes: OHNHADJM_03711 or OHNHADJM_03114 or OHNHADJM_03108 or OHNHADJM_00525 or OHNHADJM_04401

42. 2-dehydro-L-gulonate reductase (NADPH)
   2-dehydro-L-idonate + hydron + NADPH(4-) -> L-idonate + NADP(3-)  (cytosol)
   Genes: OHNHADJM_03679

43. aldehyde dehydrogenase (propanal, NADP)
   H2O + NADP(3-) + propanal -> 2 hydron + NADPH(4-) + propionate  (cytosol)
   Genes: OHNHADJM_03711 or OHNHADJM_04401 or OHNHADJM_03114

44. Hydroxypyruvate reductase (NADPH), EC 1.1.1, 1.1.1.79, 1.1.1.81
   hydron + 3-hydroxypyruvate + NADPH(4-) -> D-glycerate + NADP(3-)  (cytosol)
   Genes: OHNHADJM_00999 or OHNHADJM_03679

45. 1,3-propanediol dehydrogenase
   3-hydroxypropanal + hydron + NADPH(4-) <-> propane-1,3-diol + NADP(3-)  (cytosol)
   Genes: OHNHADJM_03114

46. acrylyl-CoA reductase, EC 1.3.1.-, 1.3.1.84
   NADP(3-) + propionyl-CoA(4-) <-> hydron + NADPH(4-) + acryloyl-CoA(4-)  (cytosol)
   Genes: OHNHADJM_03358

47. 3-keto-L-gulonate 6-phosphate decarboxylase, EC 4.1.1.85
   3-dehydro-L-gulonate 6-phosphate + hydron -> CO2 + L-xylulose 5-phosphate(2-)  (cytosol)
   Genes: OHNHADJM_04331 or OHNHADJM_03708

48. L-xylulose 5-phosphate 3-epimerase, EC 5.-.-.-, 5.1.3.22
   L-xylulose 5-phosphate(2-) -> L-ribulose 5-phosphate(2-)  (cytosol)
   Genes: OHNHADJM_04332 or OHNHADJM_03709

49. L-ribulose-phosphate 4-epimerase, EC 5.1.3.4
   L-ribulose 5-phosphate(2-) <-> D-xylulose 5-phosphate(2-)  (cytosol)
   Genes: OHNHADJM_00058 or OHNHADJM_04333 or OHNHADJM_03710

50. 2,3 dioxo-L-gulonate reductase, EC 1.1.1.130
   2,3-diketogulonate + hydron + NADH(2-) -> 3-dehydro-L-gulonate + NAD(1-)  (cytosol)
   Genes: OHNHADJM_03701

51. 3-keto-L-gulonate kinase, EC 2.7.1.53
   3-dehydro-L-gulonate + ATP(4-) -> 3-dehydro-L-gulonate 6-phosphate + ADP(3-) + hydron  (cytosol)
   Genes: OHNHADJM_03707

52. 2,5-diketo-D-gluconate reductase
   2,5-didehydro-D-gluconate + hydron + NADPH(4-) -> 2-dehydro-L-idonate + NADP(3-)  (cytosol)
   Genes: OHNHADJM_03115 or OHNHADJM_00207

53. 2-Dehydro-L-gulonate reductase to gluconate (NADH)
   2-dehydro-L-idonate + hydron + NADH(2-) -> D-gluconate + NAD(1-)  (cytosol)
   Genes: OHNHADJM_03679

54. L-galactonate oxidoreductase, EC 1.1.1.
   L-galactonate + NAD(1-) -> hydron + NADH(2-) + D-tagaturonate  (cytosol)
   Genes: OHNHADJM_03121

55. Hydroxypyruvate reductase (NADH), EC 1.1.1.26, 1.1.1.29, 1.1.1.81
   hydron + 3-hydroxypyruvate + NADH(2-) -> D-glycerate + NAD(1-)  (cytosol)
   Genes: OHNHADJM_00999 or OHNHADJM_03679

56. 7-?-hydroxysteroid dehydrogenase
   Cholate c + NAD(1-) -> 3alpha,12alpha-dihydroxy-7-oxo-5beta-cholanate + hydron + NADH(2-)  (cytosol)
   Genes: OHNHADJM_01598

57. Propane-1,2-diol:NADP+ 1-oxidoreductase, EC 1.1.1
   hydron + (R)-lactaldehyde + NADPH(4-) -> (R)-propane-1,2-diol + NADP(3-)  (cytosol)
   Genes: OHNHADJM_00372

58. gamma-glutamyl-gamma aminobutyric acid dehydrogenase, EC 1.2.1.-
   gamma-glutamyl-gamma-aminobutyraldehyde + H2O + NADP(3-) <-> 4-(L-gamma-glutamylamino)butanoate + 2 hydron + NADPH(4-)  (cytosol)
   Genes: GAP

59. gamma-glutamyl-gamma-aminobutyric acid hydrolase, EC 3.5.1.94
   4-(L-gamma-glutamylamino)butanoate + H2O -> gamma-aminobutyric acid + L-glutamate(1-)  (cytosol)
   Genes: GAP

60. gamma glutamyl putrescine synthase, EC 6.3.1.11
   ATP(4-) + L-glutamate(1-) + 1,4-butanediammonium -> ADP(3-) + gamma-L-glutamylputrescinium(1+) + hydron + phosphate  (cytosol)
   Genes: GAP

61. gamma glutamyl putrescine oxidase
   gamma-L-glutamylputrescinium(1+) + H2O + dioxygen -> gamma-glutamyl-gamma-aminobutyraldehyde + hydrogen peroxide + ammonium  (cytosol)
   Genes: GAP

62. 2,5-diketo-D-gluconate reductase (NADH)
   2,5-didehydro-D-gluconate + hydron + NADH(2-) -> 5-dehydro-D-gluconate + NAD(1-)  (cytosol)
   Genes: OHNHADJM_03679

63. 5-dehydro-D-gluconate reductase, EC 1.1.1, 1.1.1.69
   5-dehydro-D-gluconate + hydron + NADPH(4-) -> D-gluconate + NADP(3-)  (cytosol)
   Genes: GAP

64. oxepin-CoA hydrolase/ 3-oxo-5,6-dehydrosuberyl-CoA semialdehyde dehydrogenase (NADP+)
   2-oxepin-2(3H)-ylideneacetyl-CoA(4-) + 2 H2O + NADP(3-) -> 3-oxo-5,6-dehydrosuberyl-CoA(5-) + 2 hydron + NADPH(4-)  (cytosol)
   Genes: GAP

65. 3-oxo-5,6-dehydrosuberyl-CoA thiolase, EC 2.3.1.223
   3-oxo-5,6-dehydrosuberyl-CoA(5-) + coenzyme A(4-) -> 2,3-didehydroadipoyl-CoA(5-) + acetyl-CoA(4-)  (cytosol)
   Genes: GAP

66. 2,3-dehydroadipyl-CoA hydratase, EC 4.2.1.17
   2,3-didehydroadipoyl-CoA(5-) + H2O <-> (3S)-hydroxyadipyl-CoA(5-)  (cytosol)
   Genes: GAP

67. 3-hydroxyadipyl-CoA dehydrogenase (NAD+), EC 1.1.1.157, 1.1.1.35
   (3S)-hydroxyadipyl-CoA(5-) + NAD(1-) <-> hydron + NADH(2-) + 3-oxoadipyl-CoA(5-)  (cytosol)
   Genes: GAP

68. Oxalyl-CoA decarboxylase, EC 4.1.1.8
   hydron + oxalyl-CoA(5-) -> CO2 + formyl-CoA(4-)  (cytosol)
   Genes: OHNHADJM_02386

69. Formyl-CoA Transferase, EC 2.8.3.16
   formyl-CoA(4-) + oxalate(2-) <-> formate + oxalyl-CoA(5-)  (cytosol)
   Genes: OHNHADJM_02387

70. 2-Dehydro-L-gulonate reductase to gluconate (NADPH)
   2-dehydro-L-idonate + hydron + NADPH(4-) -> D-gluconate + NADP(3-)  (cytosol)
   Genes: OHNHADJM_03679

71. lacaldehyde reductase (S-propane-1,2-diol forming)
   hydron + (S)-lactaldehyde + NADPH(4-) -> (S)-propane-1,2-diol + NADP(3-)  (cytosol)
   Genes: OHNHADJM_00372

72. Cinnamate dioxygenase, EC 1.14.12.19
   trans-cinnamate + hydron + NADH(2-) + dioxygen -> (E)-3-[(5S,6R)-5,6-dihydroxycyclohexa-1,3-dienyl]acrylate + NAD(1-)  (cytosol)
   Genes: GAP

73. 2,3-dihydroxycinnamate dehydrogenase, EC 1.3.1.87
   (E)-3-[(5S,6R)-5,6-dihydroxycyclohexa-1,3-dienyl]acrylate + NAD(1-) -> trans-caffeate + hydron + NADH(2-)  (cytosol)
   Genes: GAP

74. 2,3-dihydroxycinnamate 1,2-dioxygenase, EC 1.13.11.16
   trans-caffeate + dioxygen -> hydron + 2-hydroxy-6-oxonona-2,4,7-trienedioate  (cytosol)
   Genes: GAP

75. 3-(3-hydroxy-phenyl)propionate hydroxylase, EC 1.14.13.127
   3-(3-hydroxyphenyl)propanoate + hydron + NADH(2-) + dioxygen -> 3-(2,3-dihydroxyphenyl)propanoate + H2O + NAD(1-)  (cytosol)
   Genes: GAP

76. 2,3-dihydroxypheylpropionate 1,2-dioxygenase, EC 1.13.11.16
   3-(2,3-dihydroxyphenyl)propanoate + dioxygen -> hydron + 2-hydroxy-6-oxonona-2,4-dienedioate  (cytosol)
   Genes: GAP

77. Phenylpropanoate Dioxygenase, EC 1.14.12.19
   hydron + NADH(2-) + dioxygen + 3-phenylpropionate -> 3-(cis-5,6-dihydroxycyclohexa-1,3-dienyl)propanoate + NAD(1-)  (cytosol)
   Genes: GAP

78. 2,3-dihydroxyphenylpropionate dehydrogenase, EC 1.3.1.87
   3-(cis-5,6-dihydroxycyclohexa-1,3-dienyl)propanoate + NAD(1-) -> 3-(2,3-dihydroxyphenyl)propanoate + hydron + NADH(2-)  (cytosol)
   Genes: GAP

79. 3-hydroxycinnamate hydroxylase, EC 1.14.13.127
   trans-3-coumarate + hydron + NADH(2-) + dioxygen -> trans-caffeate + H2O + NAD(1-)  (cytosol)
   Genes: GAP

80. malate decarboxylating oxidoreductase (decarboxylating), EC 1.1.1.83
   (R)-malate(2-) + NAD(1-) -> CO2 + NADH(2-) + pyruvate  (cytosol)
   Genes: GAP

81. aldehyde dehydrogenase (phenylacetaldehyde, NAD), EC 1.2.1.39, 1.2.1.5
   H2O + NAD(1-) + phenylacetaldehyde <-> 2 hydron + NADH(2-) + phenylacetate  (cytosol)
   Genes: GAP

82. Methylmalonyl-CoA decarboxylase, EC 4.1.1.41, 4.1.1.9
   hydron + (S)-methylmalonyl-CoA(5-) -> CO2 + propionyl-CoA(4-)  (cytosol)
   Genes: GAP

83. Phosphate acetyltransferase, EC 2.3.1.222, 2.3.1.8
   phosphate + propionyl-CoA(4-) -> coenzyme A(4-) + propanoyl phosphate(2-)  (cytosol)
   Genes: OHNHADJM_02324

84. acetate-CoA ligase (ADP-forming), EC 6.2.1.13
   ATP(4-) + coenzyme A(4-) + propionate -> ADP(3-) + phosphate + propionyl-CoA(4-)  (cytosol)
   Genes: OHNHADJM_04196 or OHNHADJM_00380

85. 2-methylcitrate synthase, EC 2.3.3.5
   H2O + oxaloacetate(2-) + propionyl-CoA(4-) -> 2-methylcitrate(3-) + coenzyme A(4-) + hydron  (cytosol)
   Genes: OHNHADJM_00378

86. 2-methylcitrate dehydratase, EC 4.2.1.79
   2-methylcitrate(3-) -> (Z)-but-2-ene-1,2,3-tricarboxylate + H2O  (cytosol)
   Genes: OHNHADJM_00379

87. 2-methylisocitrate dehydratase, EC 4.2.1.99
   (Z)-but-2-ene-1,2,3-tricarboxylate + H2O <-> (2S,3R)-3-hydroxybutane-1,2,3-tricarboxylate  (cytosol)
   Genes: OHNHADJM_00117

88. methylisocitrate lyase, EC 4.1.3.30
   (2S,3R)-3-hydroxybutane-1,2,3-tricarboxylate <-> pyruvate + succinate(2-)  (cytosol)
   Genes: OHNHADJM_00377

89. 2-dehydro-3-deoxy-6-phosphogalactonate aldolase, EC 4.1.2.21, 4.1.2.55
   6-phosphonato-2-dehydro-3-deoxy-D-galactate(3-) <-> glyceraldehyde 3-phosphate(2-) + pyruvate  (cytosol)
   Genes: OHNHADJM_03823

90. Glyceraldehyde-3-phosphate phosphatase
   glyceraldehyde 3-phosphate(2-) + H2O -> D-glyceraldehyde + phosphate  (cytosol)
   Genes: OHNHADJM_01706

91. 2-keto-3-deoxy-L-rhamnonate aldolase
   2-dehydro-3-deoxy-L-rhamnonate <-> (S)-lactaldehyde + pyruvate  (cytosol)
   Genes: OHNHADJM_02274

92. 2-dehydro-3-deoxy-D-arabinonate Aldolase
   2-dehydro-3-deoxy-D-arabinonate <-> (Z)-1,2-ethenediol + pyruvate  (cytosol)
   Genes: GAP

93. Propanoyl-CoA: succinate CoA-transferase, EC 2.8.3.1
   propionyl-CoA(4-) + succinate(2-) -> propionate + succinyl-CoA(5-)  (cytosol)
   Genes: GAP

94. Methylmalonyl-CoA mutase
   succinyl-CoA(5-) -> (S)-methylmalonyl-CoA(5-)  (cytosol)
   Genes: OHNHADJM_02936

95. maltose O-acetyltransferase, EC 2.3.1.79
   acetyl-CoA(4-) + maltose <-> 1-O-acetylmaltose + coenzyme A(4-)  (cytosol)
   Genes: OHNHADJM_00486

96. D-glucose O-acetyltransferase, EC 2.3.1.79
   acetyl-CoA(4-) + D-glucopyranose <-> 6-O-acetyl-beta-D-glucose + coenzyme A(4-)  (cytosol)
   Genes: OHNHADJM_00486

97. 2-Oxobutanoate formate lyase, EC 2.3.1, 2.3.1.54
   2-oxobutanoate + coenzyme A(4-) -> formate + propionyl-CoA(4-)  (cytosol)
   Genes: (OHNHADJM_00888 and OHNHADJM_00889 and OHNHADJM_02615) or (OHNHADJM_00888 and OHNHADJM_00889) or (OHNHADJM_00888 and OHNHADJM_03235)

98. phenylacetate-CoA ligase, EC 6.2.1.30
   ATP(4-) + coenzyme A(4-) + phenylacetate -> adenosine 5'-monophosphate(2-) + phenylacetyl-CoA(4-) + diphosphate(3-)  (cytosol)
   Genes: GAP

99. phenylacetyl-CoA thioesterase
   H2O + phenylacetyl-CoA(4-) -> coenzyme A(4-) + hydron + phenylacetate  (cytosol)
   Genes: GAP

100. NADPH-dependent curcumin reductase
   curcumin + hydron + NADPH(4-) -> dihydrocurcumin + NADP(3-)  (cytosol)
   Genes: GAP

101. NADPH-dependent dihydrocurcumin reductase
   dihydrocurcumin + hydron + NADPH(4-) -> NADP(3-) + tetrahydrocurcumin  (cytosol)
   Genes: GAP

102. 3-sulfolactaldehyde reductase
   hydron + NADH(2-) + 3-sulfolactaldehyde(1-) -> 3-sulfopropanediol(1-) + NAD(1-)  (cytosol)
   Genes: GAP

103. 3-Hydroxypropanal Dehydrogenase
   3-hydroxypropanal + H2O + NAD(1-) -> 3-hydroxypropionate + 2 hydron + NADH(2-)  (cytosol)
   Genes: GAP

104. myo-Inositol:oxygen oxidoreductase, EC 1.13.99.1
   myo-inositol + dioxygen <-> D-glucopyranuronate + H2O + hydron  (cytosol)
   Genes: GAP

105. ring 1,2-phenylacetyl-CoA epoxidase (NADPH)
   hydron + NADPH(4-) + dioxygen + phenylacetyl-CoA(4-) -> H2O + NADP(3-) + 2-(1,2-epoxy-1,2-dihydrophenyl)acetyl-CoA(4-)  (cytosol)
   Genes: GAP

106. ring 1,2-epoxyphenylacetyl-CoA isomerase (oxepin-CoA forming)
   2-(1,2-epoxy-1,2-dihydrophenyl)acetyl-CoA(4-) <-> 2-oxepin-2(3H)-ylideneacetyl-CoA(4-)  (cytosol)
   Genes: GAP

107. 2-hydroxy-6-ketonona-2,4-dienedioic acid hydrolase, EC 3.7.1.14
   H2O + 2-hydroxy-6-oxonona-2,4-dienedioate -> hydron + 2-oxopent-4-enoate + succinate(2-)  (cytosol)
   Genes: GAP

108. 2-oxopent-4-enoate hydratase, EC 4.2.1.80
   H2O + 2-oxopent-4-enoate -> (S)-4-hydroxy-2-oxopentanoate  (cytosol)
   Genes: GAP

109. 4-hydroxy-2-oxopentanoate aldolase, EC 4.1.2, 4.1.2.n4, 4.1.3.39
   (S)-4-hydroxy-2-oxopentanoate -> acetaldehyde + pyruvate  (cytosol)
   Genes: GAP

110. 2-hydroxy-6-ketononotrienedioate hydrolase, EC 3.7.1.14
   H2O + 2-hydroxy-6-oxonona-2,4,7-trienedioate -> fumarate(2-) + hydron + 2-oxopent-4-enoate  (cytosol)
   Genes: GAP

111. acetyl-CoA:acetoacetyl-CoA transferase, EC 2.8.3.8, 2.8.3.9
   acetoacetate + acetyl-CoA(4-) -> acetoacetyl-CoA(4-) + acetate  (cytosol)
   Genes: (OHNHADJM_02252 and OHNHADJM_02251) or OHNHADJM_01673

112. Acetyl-CoA:hexanoate-CoA transferase, EC 2.8.3.8
   acetyl-CoA(4-) + hexanoate -> acetate + hexanoyl-CoA(4-)  (cytosol)
   Genes: OHNHADJM_02252 and OHNHADJM_02251

113. glucuronate isomerase (D-galacturonate), EC 5.3.1.12
   aldehydo-D-galacturonate <-> D-tagaturonate  (cytosol)
   Genes: OHNHADJM_03212

114. trehalose-6-phosphate hydrolase, EC 3.2.1.122, 3.2.1.93
   H2O + alpha,alpha-trehalose 6-phosphate(2-) -> D-glucopyranose 6-phosphate(2-) + D-glucopyranose  (cytosol)
   Genes: OHNHADJM_04378

115. Fructoselysine phosphate deglycase
   fructoselysine 6-phosphate(1-) + H2O <-> D-glucopyranose 6-phosphate(2-) + L-lysinium(1+)  (cytosol)
   Genes: GAP

116. trehalose-phosphatase, EC 3.1.3.12
   H2O + alpha,alpha-trehalose 6-phosphate(2-) -> phosphate + alpha,alpha-trehalose  (cytosol)
   Genes: OHNHADJM_01870

117. alpha,alpha-trehalase, EC 3.2.1.28
   H2O + alpha,alpha-trehalose -> 2 D-glucopyranose  (cytosol)
   Genes: OHNHADJM_03638

118. UDPglucose 4-epimerase, EC 5.1.3.2
   UDP-alpha-D-glucose(2-) <-> UDP-alpha-D-galactose(2-)  (cytosol)
   Genes: OHNHADJM_00747

119. hexokinase (D-mannose:ATP), EC 2.7.1.1, 2.7.1.7
   ATP(4-) + D-mannopyranose -> ADP(3-) + hydron + alpha-D-mannose 6-phosphate(2-)  (cytosol)

120. phosphomannomutase, EC 5.4.2.8
   alpha-D-mannose 1-phosphate(2-) <-> alpha-D-mannose 6-phosphate(2-)  (cytosol)
   Genes: OHNHADJM_02069

121. mannose 6-phosphate phosphatase
   H2O + alpha-D-mannose 6-phosphate(2-) -> D-mannopyranose + phosphate  (cytosol)
   Genes: OHNHADJM_00809 or OHNHADJM_01706 or OHNHADJM_03827 or OHNHADJM_03952

122. L-ribulokinase (L-ribulose), EC 2.7.1.16
   ATP(4-) + L-ribulose -> ADP(3-) + hydron + L-ribulose 5-phosphate(2-)  (cytosol)
   Genes: OHNHADJM_00060

123. 2-dehydro-3-deoxygluconokinase, EC 2.7.1.178, 2.7.1.45
   2-dehydro-3-deoxy-D-gluconate + ATP(4-) -> 2-dehydro-3-deoxy-6-phosphonato-D-gluconate(3-) + ADP(3-) + hydron  (cytosol)
   Genes: OHNHADJM_03645

124. fructose-1-phosphate kinase, EC 2.7.1.56
   ATP(4-) + beta-D-fructofuranose 1-phosphate(2-) -> ADP(3-) + beta-D-fructofuranose 1,6-bisphosphate(4-) + hydron  (cytosol)
   Genes: OHNHADJM_02197

125. L-fuculokinase, EC 2.7.1.51
   ATP(4-) + L-fuculose -> ADP(3-) + L-fuculose 1-phosphate(2-) + hydron  (cytosol)
   Genes: OHNHADJM_02811

126. N-acetyl-D-mannosamine kinase, EC 2.7.1.60
   N-acetyl-D-mannosamine + ATP(4-) -> N-acetyl-D-mannopyranosamine 6-phosphate(2-) + ADP(3-) + hydron  (cytosol)
   Genes: OHNHADJM_03329

127. N-acetylmannosamine 6-phosphate epimerase, EC 5.1.3.9
   N-acetyl-D-mannopyranosamine 6-phosphate(2-) <-> N-acetyl-D-glucosamine 6-phosphate(2-)  (cytosol)
   Genes: OHNHADJM_03330

128. N-acetylglucosamine-6-phosphate deacetylase, EC 3.5.1.25
   N-acetyl-D-glucosamine 6-phosphate(2-) + H2O -> acetate + alpha-D-glucosamine 6-phosphate(1-)  (cytosol)
   Genes: OHNHADJM_00669

129. glucosamine-6-phosphate deaminase, EC 3.5.99.6
   alpha-D-glucosamine 6-phosphate(1-) + H2O -> beta-D-fructofuranose 6-phosphate(2-) + ammonium  (cytosol)
   Genes: OHNHADJM_00670

130. 2-dehydro-3-deoxygalactonokinase, EC 2.7.1.178, 2.7.1.58
   2-dehydro-3-deoxy-D-galactonate + ATP(4-) -> 6-phosphonato-2-dehydro-3-deoxy-D-galactate(3-) + ADP(3-) + hydron  (cytosol)
   Genes: OHNHADJM_03977

131. ribose 1-phosphokinase
   ATP(4-) + alpha-D-ribose 1-phosphate(2-) -> ADP(3-) + hydron + alpha-D-ribose 1,5-bisphosphate(4-)  (cytosol)

132. ribose-1,5-bisphosphokinase, EC 2.7.4.23
   ATP(4-) + alpha-D-ribose 1,5-bisphosphate(4-) -> ADP(3-) + 5-O-phosphonato-alpha-D-ribofuranosyl diphosphate(5-)  (cytosol)
   Genes: OHNHADJM_04228

133. Allose kinase, EC 2.7.1.55
   aldehydo-D-allose + ATP(4-) -> ADP(3-) + D-allose 6-phosphate(2-) + hydron  (cytosol)
   Genes: OHNHADJM_04218

134. Allose 6-phosphate isomerase, EC 5.3.1.6
   D-allose 6-phosphate(2-) <-> D-psicose 6-phosphate(2-)  (cytosol)
   Genes: OHNHADJM_04224

135. rhamnulokinase, EC 2.7.1.5
   ATP(4-) + L-rhamnulose -> ADP(3-) + hydron + L-rhamnulose 1-phosphate(2-)  (cytosol)
   Genes: OHNHADJM_04047

136. L-xylulokinase, EC 2.7.1.53
   ATP(4-) + L-xylulose -> ADP(3-) + hydron + L-xylulose 5-phosphate(2-)  (cytosol)
   Genes: OHNHADJM_00060 or OHNHADJM_03707

137. ?-D-ribose 1-methylphosphonate 5-triphosphate synthase
   ATP(4-) + methylphosphonate(1-) -> adenine + alpha-D-ribose 1-methylphosphonate 5-triphosphate(5-)  (cytosol)
   Genes: OHNHADJM_04230 and OHNHADJM_04234 and OHNHADJM_04233 and OHNHADJM_04235

138. RPnTP hydrolase
   H2O + alpha-D-ribose 1-methylphosphonate 5-triphosphate(5-) -> hydron + diphosphate(3-) + alpha-D-ribose 1-methylphosphonate 5-phosphate(3-)  (cytosol)
   Genes: OHNHADJM_04229

139. carbon-phosphorous lyase
   alpha-D-ribose 1-methylphosphonate 5-phosphate(3-) -> methane + 5-phosphonato-alpha-D-ribose cyclic-1,2-phosphate(3-)  (cytosol)
   Genes: OHNHADJM_04232

140. 5-phospho-?-D-ribosyl 1,2-cyclic phosphate phosphodiesterase
   H2O + 5-phosphonato-alpha-D-ribose cyclic-1,2-phosphate(3-) -> hydron + alpha-D-ribose 1,5-bisphosphate(4-)  (cytosol)
   Genes: OHNHADJM_04226

141. Fructoselysine Kinase
   ATP(4-) + fructosyllysine(1+) -> ADP(3-) + fructoselysine 6-phosphate(1-) + hydron  (cytosol)
   Genes: GAP

142. 6-deoxy-6-sulfofructose kinase
   ATP(4-) + 6-deoxy-6-sulfo-D-fructofuranose(1-) -> ADP(3-) + hydron + 6-deoxy-6-sulfo-D-fructofuranose 1-phosphate(3-)  (cytosol)
   Genes: OHNHADJM_04019

143. 6-deoxy-6-sulfofructose-1-phosphate aldolase
   6-deoxy-6-sulfo-D-fructofuranose 1-phosphate(3-) -> glycerone phosphate(2-) + 3-sulfolactaldehyde(1-)  (cytosol)
   Genes: GAP

144. arabinose-5-phosphate isomerase, EC 5.3.1.13
   D-ribulose 5-phosphate(2-) <-> aldehydo-D-arabinose 5-phosphate(2-)  (cytosol)
   Genes: OHNHADJM_03311 or OHNHADJM_02712 or OHNHADJM_03048

145. L-rhamnose isomerase, EC 5.3.1.14
   L-rhamnopyranose <-> L-rhamnulose  (cytosol)
   Genes: OHNHADJM_04046

146. L(+)-tartrate dehydratase, EC 4.2.1.32
   L-tartrate(2-) -> H2O + oxaloacetate(2-)  (cytosol)
   Genes: OHNHADJM_03183 and OHNHADJM_03182

147. D-mannonate hydrolyase, EC 4.2.1.8
   D-mannonate -> 2-dehydro-3-deoxy-D-gluconate + H2O  (cytosol)
   Genes: OHNHADJM_04452

148. altronate hydrolase, EC 4.2.1.7
   D-altronate -> 2-dehydro-3-deoxy-D-gluconate + H2O  (cytosol)
   Genes: OHNHADJM_03211

149. b-galactosidase, EC 3.2.1.108, 3.2.1.23
   H2O + lactose -> alpha-D-galactose + D-glucopyranose  (cytosol)
   Genes: OHNHADJM_00385

150. xylose isomerase, EC 5.3.1.5
   D-xylopyranose <-> D-xylulose  (cytosol)
   Genes: OHNHADJM_03691

151. Phosphoglycolate phosphatase, EC 3.1.3.18
   2-phosphonatoglycolate(3-) + H2O -> glycolate + phosphate  (cytosol)
   Genes: OHNHADJM_03493

152. Glycolate oxidase
   glycolate + ubiquinone-8 -> glyoxylate + ubiquinol-8  (cytosol)
   Genes: OHNHADJM_03078 and OHNHADJM_03077 and OHNHADJM_03076

153. Glycolate oxidase
   glycolate + menaquinone-8 -> glyoxylate + menaquinol-8  (cytosol)
   Genes: OHNHADJM_03078 and OHNHADJM_03077 and OHNHADJM_03076

154. Glycolate oxidase
   2-demethylmenaquinone-8 + glycolate -> 2-demethylmenaquinol-8 + glyoxylate  (cytosol)
   Genes: OHNHADJM_03078 and OHNHADJM_03077 and OHNHADJM_03076

155. adenosine hydrolase, EC 3.2.2.1, 3.2.2.7, 3.2.2.8
   adenosine + H2O -> adenine + D-ribofuranose  (cytosol)
   Genes: OHNHADJM_00027

156. L-arabinose isomerase, EC 5.3.1.4, 5.3.1.5
   aldehydo-L-arabinose <-> L-ribulose  (cytosol)
   Genes: OHNHADJM_00059

157. L-fucose isomerase, EC 5.3.1.3
   alpha-L-fucose <-> L-fuculose  (cytosol)
   Genes: OHNHADJM_02810

158. N-acetylmuramate 6-phosphate hydrolase, EC 4.2.1.126
   N-acetyl-beta-muramate 6-phosphate + H2O -> N-acetyl-D-glucosamine 6-phosphate(2-) + (R)-lactate  (cytosol)
   Genes: OHNHADJM_02438

159. Cytidine hydrolase, EC 3.2.2.3, 3.2.2.8
   cytidine + H2O -> cytosine + D-ribofuranose  (cytosol)
   Genes: OHNHADJM_02191 or OHNHADJM_00647 or OHNHADJM_00027

160. Taurine dioxygenase, EC 1.14.11.17
   2-oxoglutarate(2-) + dioxygen + taurine -> ammonioacetaldehyde + CO2 + hydron + sulfite + succinate(2-)  (cytosol)
   Genes: OHNHADJM_00398

161. phosphopentomutase 2 (deoxyribose), EC 5.4.2.7
   2-deoxy-alpha-D-ribose 1-phosphate(2-) <-> 2-deoxy-D-ribofuranose 5-phosphate(2-)  (cytosol)
   Genes: OHNHADJM_04578

162. deoxyribose-phosphate aldolase, EC 4.1.2.4
   2-deoxy-D-ribofuranose 5-phosphate(2-) -> acetaldehyde + glyceraldehyde 3-phosphate(2-)  (cytosol)
   Genes: OHNHADJM_04576

163. N-Acetylneuraminate lyase, EC 4.1.3.3
   N-acetyl-beta-neuraminate -> N-acetyl-D-mannosamine + pyruvate  (cytosol)
   Genes: OHNHADJM_03332

164. glucarate dehydratase, EC 4.2.1.40
   D-glucarate(2-) -> 5-dehydro-4-deoxy-D-glucarate(2-) + H2O  (cytosol)
   Genes: OHNHADJM_02796 or OHNHADJM_02795

165. 5-dehydro-4-deoxyglucarate aldolase, EC 4.1.2.20
   5-dehydro-4-deoxy-D-glucarate(2-) -> 2-hydroxy-3-oxopropanoate + pyruvate  (cytosol)
   Genes: OHNHADJM_03242

166. hydroxypyruvate isomerase, EC 5.3.1.22
   3-hydroxypyruvate <-> 2-hydroxy-3-oxopropanoate  (cytosol)
   Genes: OHNHADJM_04466

167. Arbutin 6-phosphate glucohydrolase, EC 3.2.1.86
   arbutin 6-phosphate(2-) + H2O -> D-glucopyranose 6-phosphate(2-) + hydroquinone  (cytosol)
   Genes: OHNHADJM_02922 or OHNHADJM_03849

168. Phytase (periplasm)
   6 H2O + myo-inositol hexakisphosphate(12-) -> myo-inositol + 6 phosphate  (periplasm)
   Genes: OHNHADJM_00960

169. alpha,alpha-trehalase (periplasm), EC 3.2.1.28
   H2O + alpha,alpha-trehalose -> 2 D-glucopyranose  (periplasm)
   Genes: OHNHADJM_01172

170. Lyxose isomerase, EC 5.3.1.-
   L-lyxopyranose -> L-xylulose  (cytosol)
   Genes: OHNHADJM_04046

171. aldose-1-epimerase, EC 5.1.3.3
   beta-D-galactose -> alpha-D-galactose  (periplasm)
   Genes: OHNHADJM_00744

172. UDPgalactose pyrophosphohydrolase, EC 3.6.1.45
   H2O + UDP-alpha-D-galactose(2-) -> alpha-D-galactose 1-phosphate(2-) + 2 hydron + uridine 5'-monophosphate(2-)  (periplasm)
   Genes: OHNHADJM_00507

173. D-galactose 1-phosphatase, EC 3.1.3.94
   alpha-D-galactose 1-phosphate(2-) + H2O -> alpha-D-galactose + phosphate  (periplasm)
   Genes: OHNHADJM_00974

174. UDP-N-acetyl-D-glucosamine pyrophosphohydrolase (periplasm), EC 3.6.1.45
   H2O + UDP-N-acetyl-alpha-D-glucosamine(2-) -> N-acetyl-alpha-D-glucosamine 1-phosphate(2-) + 2 hydron + uridine 5'-monophosphate(2-)  (periplasm)
   Genes: OHNHADJM_00507

175. N-acetyl-D-glucosamine 1-phosphatase (periplasm), EC 3.1.3.10
   N-acetyl-alpha-D-glucosamine 1-phosphate(2-) + H2O -> N-acetyl-D-glucosamine + phosphate  (periplasm)

176. UDP-N-acetyl-D-galactosamine pyrophosphohydrolase (periplasm), EC 3.6.1.45
   H2O + UDP-N-acetyl-alpha-D-galactosamine(2-) -> N-acetyl-alpha-D-galactosamine 1-phosphate(2-) + 2 hydron + uridine 5'-monophosphate(2-)  (periplasm)
   Genes: OHNHADJM_00507

177. N-acetyl-D-galactosamine 1-phosphatase (periplasm), EC 3.1.3.10
   N-acetyl-alpha-D-galactosamine 1-phosphate(2-) + H2O -> N-acetyl-alpha-D-galactosamine + phosphate  (periplasm)

178. UDP-D-glucuronate pyrophosphohydrolase (periplasm)
   H2O + UDP-alpha-D-glucuronate(3-) -> 1-phosphonato-alpha-D-glucuronate(3-) + 2 hydron + uridine 5'-monophosphate(2-)  (periplasm)
   Genes: OHNHADJM_00507

179. Glucuronate 1-phosphate phosphatase (periplasm)
   1-phosphonato-alpha-D-glucuronate(3-) + H2O -> D-glucopyranuronate + phosphate  (periplasm)

180. b-galactosidase, EC 3.2.1.108, 3.2.1.23
   H2O + lactose -> alpha-D-galactose + D-glucopyranose  (periplasm)
   Genes: OHNHADJM_02163

181. L-fucose isomerase, EC 5.3.1.3
   D-arabinopyranose <-> D-ribulose  (cytosol)
   Genes: OHNHADJM_02810

182. ribose 5-phosphate phosphatase
   H2O + D-ribofuranose 5-phosphate(2-) -> phosphate + D-ribofuranose  (periplasm)
   Genes: OHNHADJM_04180 or OHNHADJM_00409

183. Uridine hydrolase, EC 3.2.2.3
   H2O + uridine -> D-ribofuranose + uracil  (cytosol)
   Genes: OHNHADJM_02191 or OHNHADJM_00647 or OHNHADJM_00027

184. galactarate dehydratase, EC 4.2.1.42
   galactarate(2-) -> 5-dehydro-4-deoxy-D-glucarate(2-) + H2O  (cytosol)
   Genes: OHNHADJM_03244

185. glycerol 2-phosphate phosphatase (periplasmic), EC 3.1.3.19
   glycerol 2-phosphate(2-) + H2O -> glycerol + phosphate  (periplasm)
   Genes: OHNHADJM_04180 or OHNHADJM_00409

186. UDPglucose pyrophosphohydrolase, EC 3.6.1.45, 3.6.1.8, 3.6.1.9
   H2O + UDP-alpha-D-glucose(2-) -> D-glucopyranose 1-phosphate(2-) + 2 hydron + uridine 5'-monophosphate(2-)  (periplasm)
   Genes: OHNHADJM_00507

187. galactonate dehydratase, EC 4.2.1.140, 4.2.1.6
   D-galactonate -> 2-dehydro-3-deoxy-D-galactonate + H2O  (cytosol)
   Genes: OHNHADJM_03822

188. 2-deoxyglucose-6-phosphatase, EC 3.1.3.68
   2-deoxy-D-glucopyranose 6-phosphate(2-) + H2O -> 2-deoxy-D-glucopyranose + phosphate  (cytosol)
   Genes: OHNHADJM_03952 or OHNHADJM_01706 or OHNHADJM_02320 or OHNHADJM_00474

189. 6-phospho-beta-glucosidase
   6-phosphonato-beta-D-glucosyl-(1->4)-D-glucose(2-) + H2O -> D-glucopyranose 6-phosphate(2-) + D-glucopyranose  (cytosol)
   Genes: OHNHADJM_01712 or OHNHADJM_03849

190. D(-)-tartrate dehydratase, EC 4.2.1.81
   D-tartrate(2-) -> H2O + oxaloacetate(2-)  (cytosol)
   Genes: OHNHADJM_04255

191. cyclic bis(3->5')diguanylate phosphodiesterase
   c-di-GMP(2-) + H2O -> pGpG(3-) + hydron  (cytosol)
   Genes: OHNHADJM_02493 or OHNHADJM_01511 or OHNHADJM_03644 or OHNHADJM_01273 or OHNHADJM_00362

192. Phosphogluconate phosphatase
   6-phosphonatooxy-D-gluconate + H2O -> D-gluconate + phosphate  (cytosol)
   Genes: OHNHADJM_03844 or OHNHADJM_02694

193. glycerol-2-phosphate phosphatase, EC 3.1.3.19
   glycerol 2-phosphate(2-) + H2O -> glycerol + phosphate  (cytosol)
   Genes: OHNHADJM_02575

194. 2-hydroxyethyldisulfide reductase
   2,2'-dithiodiethanol + 2 glutathionate(1-) -> glutathione disulfide(2-) + 2 mercaptoethanol  (cytosol)
   Genes: OHNHADJM_03095 or OHNHADJM_02329

195. phenylhydantoinase
   D-5-phenylhydantoin + H2O -> N-carbamoyl-D-phenylglycine  (cytosol)
   Genes: OHNHADJM_02894

196. chito-oligosaccharide mono-deacetylase
   diacetylchitobiose-6'-phosphate(2-) + H2O -> acetate + N'-monoacetylchitobiose-6'-phosphate(1-)  (cytosol)
   Genes: OHNHADJM_01711

197. monoacetylchitobiose-6-phosphate hydrolase
   H2O + N'-monoacetylchitobiose-6'-phosphate(1-) -> N-acetyl-D-glucosamine 6-phosphate(2-) + 2-ammonio-2-deoxy-D-glucopyranose  (cytosol)
   Genes: OHNHADJM_01712

198. erythrose-4-phosphate phosphatase
   D-erythrose 4-phosphate(2-) + H2O -> D-erythrose + phosphate  (cytosol)
   Genes: OHNHADJM_00809 or OHNHADJM_02320 or OHNHADJM_02694 or OHNHADJM_03952 or OHNHADJM_01706

199. Ribulose-5-Phosphate Phosphatase
   H2O + D-ribulose 5-phosphate(2-) -> phosphate + D-ribulose  (cytosol)
   Genes: OHNHADJM_02320

200. 3-phosphohydroxypyruvate phosphatase
   3-phosphonatooxypyruvate(3-) + H2O -> 3-hydroxypyruvate + phosphate  (cytosol)
   Genes: OHNHADJM_01787

201. L-rhamnonate dehydratase
   L-rhamnonate <-> H2O + 2-dehydro-3-deoxy-L-rhamnonate  (cytosol)
   Genes: OHNHADJM_02276

202. D-fructose 1-phosphate phosphatase
   beta-D-fructofuranose 1-phosphate(2-) + H2O -> beta-D-fructofuranose + phosphate  (cytosol)
   Genes: OHNHADJM_02694 or OHNHADJM_02320 or OHNHADJM_00809 or OHNHADJM_03827

203. 2-O-alpha-mannosyl-6-phosphate-D-glycerate hydrolase, EC 3.2.1.170
   H2O + 2-O-(6-phospho-alpha-D-mannosyl)-D-glycerate -> D-glycerate + alpha-D-mannose 6-phosphate(2-)  (cytosol)
   Genes: GAP

204. fructoselysine 3-epimerase
   psicosyllysine(1+) <-> fructosyllysine(1+)  (cytosol)
   Genes: GAP

205. D-xylonate dehydratase
   D-xylonate <-> 2-dehydro-3-deoxy-D-arabinonate + H2O  (cytosol)
   Genes: GAP

206. hydroxyphenylacetyl-CoA thioesterase
   3,4-dihydroxyphenylacetyl-CoA(4-) + H2O -> (3,4-dihydroxyphenyl)acetate + coenzyme A(4-) + hydron  (cytosol)
   Genes: GAP

207. sulfoquinovosidase
   H2O + 3-(alpha-D-6-sulfoquinovosyl)-sn-glycerol(1-) -> glycerol + 6-sulfo-alpha-D-quinovose(1-)  (cytosol)
   Genes: GAP

208. sulfoquinovose isomerase
   6-sulfo-alpha-D-quinovose(1-) -> 6-deoxy-6-sulfo-D-fructofuranose(1-)  (cytosol)
   Genes: GAP

Subsystem: Alternate Carbon Metabolism